Model Exported from COBRA Toolbox (hongzhonglu/yeast_GEM_multi_omics_analysis): Steroid biosynthesis
Organism: Saccharomyces cerevisiae S288C
20 reactions and 15 genes.

reaction | equation | compartment | EC | gene rule | PMID
acyl-CoA:sterol acyltransferase (oleoyl-CoA:ergosterol), ER membrane | oleoyl-CoA + ergosterol → CoA + ergosteryl oleate | cytoplasm | - | ARE1 or ARE2 | -
C-s24 sterol reductase | ergosta-5,7,22,24(28)-tetraen-3beta-ol + H+ + NADPH → ergosterol + NADP(+) | cytoplasm | - | ERG4 | -
lanosterol synthase | (S)-2,3-epoxysqualene → lanosterol | cytoplasm | - | ERG7 | -
cytochrome P450 lanosterol 14-alpha-demethylase (NADP) | 2 H+ + lanosterol + 3 NADPH + 3 oxygen → 4,4-dimethyl-5alpha-cholesta-8,14,24-trien-3beta-ol + formate + 4 H2O + 3 NADP(+) | cytoplasm | - | ERG11 and NCP1 | -
C-14 sterol reductase | 4,4-dimethyl-5alpha-cholesta-8,14,24-trien-3beta-ol + H+ + NADPH → 14-demethyllanosterol + NADP(+) | cytoplasm | - | ERG24 | -
C-4 sterol methyl oxidase (4,4-dimethylzymosterol) | 14-demethyllanosterol + 5 H+ + 3 oxygen + 6 Ferrocytochrome b5 → 4beta-methylzymosterol-4alpha-carboxylic acid + 4 H2O + 6 Ferricytochrome b5 | cytoplasm | - | ERG25 | -
C-3 sterol dehydrogenase (4-methylzymosterol) | 4beta-methylzymosterol-4alpha-carboxylic acid + NAD → 3-dehydro-4-methylzymosterol + CO2 + NADH | cytoplasm | - | ERG26 | -
C-3 sterol keto reductase (4-methylzymosterol) | 3-dehydro-4-methylzymosterol + H+ + NADPH → 4alpha-methylzymosterol + NADP(+) | cytoplasm | - | ERG27 | -
C-4 methyl sterol oxidase | 4alpha-methylzymosterol + H+ + NADPH + oxygen → H2O + NADP(+) + zymosterol intermediate 1a | cytoplasm | - | ERG25 | -
C-3 sterol dehydrogenase | NADP(+) + zymosterol intermediate 1c → CO2 + NADPH + zymosterol intermediate 2 | cytoplasm | - | ERG26 | -
C-3 sterol keto reductase (zymosterol) | H+ + NADPH + zymosterol intermediate 2 → NADP(+) + zymosterol | cytoplasm | - | ERG27 | -
S-adenosyl-methionine delta-24-sterol-c-methyltransferase | S-adenosyl-L-methionine + zymosterol → fecosterol + H+ + S-adenosyl-L-homocysteine | cytoplasm | - | ERG6 | -
C-8 sterol isomerase | fecosterol → episterol | cytoplasm | - | ERG2 | -
C-5 sterol desaturase | episterol + H+ + NADPH + oxygen → ergosta-5,7,24(28)-trien-3beta-ol + 2 H2O + NADP(+) | cytoplasm | - | ERG3 | -
cholestenol delta-isomerase, lumped reaction | oxygen + S-adenosyl-L-methionine + zymosterol → ergosta-5,7,22,24(28)-tetraen-3beta-ol + H+ + 2 H2O + S-adenosyl-L-homocysteine | cytoplasm | - | - | -
C-4 methyl sterol oxidase | H+ + NADPH + oxygen + zymosterol intermediate 1a → 2 H2O + NADP(+) + zymosterol intermediate 1b | cytoplasm | - | ERG25 | -
C-4 methyl sterol oxidase | NADPH + oxygen + zymosterol intermediate 1b → H2O + NADP(+) + zymosterol intermediate 1c | cytoplasm | - | ERG25 | -
squalene epoxidase (NAD) | H+ + NADH + oxygen + squalene → (S)-2,3-epoxysqualene + H2O + NAD | cytoplasm | - | ERG1 | -
squalene epoxidase (NADP) | H+ + NADPH + oxygen + squalene → (S)-2,3-epoxysqualene + H2O + NADP(+) | cytoplasm | - | ERG1 | -
squalene synthase | 2 farnesyl diphosphate + H+ + NADPH → 2 diphosphate + NADP(+) + squalene | cytoplasm | - | ERG9 | -

Genes: ARE1, ARE2, ERG24, ERG26, ERG27, ERG25, ERG3, ERG2, ERG4, ERG11, NCP1, ERG7, ERG6, ERG1, ERG9